inosine-5'-phosphate biosynthesis III in Isoalcanivorax pacificus
Subsystem of Alcanivorax-pacificus (paromita98/RECONSTRUCTION-OF-GENOME-SCALE-METABOLIC-MODEL), a genome-scale metabolic model of Isoalcanivorax pacificus. It holds 8 reactions and 3 genes.

1. N6-(1,2-dicarboxyethyl)AMP AMP-lyase (fumarate-forming), EC 4.3.2.2
   Adenylosuccinate ⇌ AMP + Fumarate  (cytosol)
   Genes: NZ_CP004387_1_1985497_1984142

2. 1-(5'-Phosphoribosyl)-5-amino-4-(N-succinocarboxamide)-imidazole AMP-lyase, EC 4.3.2.2
   SAICAR ⇌ H+ + Fumarate + AICAR  (cytosol)
   Genes: NZ_CP004387_1_1985497_1984142

3. IMP 1,2-hydrolase (decyclizing), EC 3.5.4.10
   H2O + IMP ⇌ FAICAR  (cytosol)
   Genes: NZ_CP004387_1_3160408_3161967

4. 5-amino-1-(5-phospho-D-ribosyl)imidazole:carbon-dioxide ligase (ADP-forming), EC 6.3.4.18
   ATP + H2CO3 + AIR → Phosphate + H+ + ADP + 5-phosphoribosyl-5-carboxyaminoimidazole  (cytosol)

5. 5-carboxyamino-1-(5-phospho-D-ribosyl)imidazole carboxymutase, EC 5.4.99.18
   5-phosphoribosyl-5-carboxyaminoimidazole ⇌ 5'-Phosphoribosyl-4-carboxy-5-aminoimidazole  (cytosol)

6. 1-(5-Phosphoribosyl)-5-amino-4-carboxyimidazole:L-aspartate ligase (ADP-forming), EC 6.3.2.6
   ATP + L-Aspartate + 5'-Phosphoribosyl-4-carboxy-5-aminoimidazole → Phosphate + H+ + ADP + SAICAR  (cytosol)
   Genes: NZ_CP004387_1_1438671_1439378

7. NCAIR synthetase and NCAIR mutase, EC 6.3.4.18
   ATP + H2CO3 + AIR → Phosphate + H+ + ADP + 5'-Phosphoribosyl-4-carboxy-5-aminoimidazole  (cytosol)

8. phosphoribosylaminoimidazole carboxylase (ATP-dependent), EC 6.3.4.18
   H2O + CO2 + ATP + AIR → Phosphate + 2 H+ + ADP + 5'-Phosphoribosyl-4-carboxy-5-aminoimidazole  (cytosol)

Genes: NZ_CP004387_1_1985497_1984142, NZ_CP004387_1_3160408_3161967, NZ_CP004387_1_1438671_1439378